Model Exported from COBRA Toolbox (emilpaulitz/PCM): Propanoate metabolism
Organism: Arabidopsis thaliana
3 reactions and 9 genes.

- Adenosine 5-triphosphate + 2 H+, proton + Propanoate <-> Diphosphate, Pyrophosphate + Propionyladenylate in the chloroplast. ATP:propanoate adenylyltransferase (EC 6.2.1.1), encoded by OPCL1 or lcl_NC_003076.8_prot_NP_001031974.2_5229 or lcl_NC_003076.8_prot_NP_001331094.1_5231 or lcl_NC_003076.8_prot_NP_001331095.1_5230 or lcl_NC_003076.8_prot_NP_001331096.1_5234 or lcl_NC_003076.8_prot_NP_001331097.1_5232 or lcl_NC_003076.8_prot_NP_198504.1_5233.
- CoA + 2 H+, proton + Propionyladenylate <-> Adenosine 5-monophosphate + Propanoyl-CoA in the chloroplast. Propionyladenylate:CoA propionyltransferase (EC 6.2.1.1), encoded by OPCL1 or lcl_NC_003076.8_prot_NP_001031974.2_5229 or lcl_NC_003076.8_prot_NP_001331094.1_5231 or lcl_NC_003076.8_prot_NP_001331095.1_5230 or lcl_NC_003076.8_prot_NP_001331096.1_5234 or lcl_NC_003076.8_prot_NP_001331097.1_5232 or lcl_NC_003076.8_prot_NP_198504.1_5233.
- H+, proton + [FA0705] CoA 3:1;O2 [Malonyl-Coenzyme A] -> CO2, carbon dioxide + [FA0705] CoA 2:0 [Acetyl coenzyme A] in the chloroplast. malonyl-CoA carboxy-lyase (acetyl-CoA-forming) (EC 4.1.1.9), encoded by Potri.004G005500 or Potri.011G010400. Evidence and GPR from Uniprot or BRENDA